Pathway: Metabolic pathways - Cutibacterium acnes HL096PA1 (part 1 of 6)
KEGG pathway pach01100
Organism: Cutibacterium acnes HL096PA1 (Prokaryotes > Bacteria > Actinomycetota > Cutibacterium)
Genes are placed on KEGG's reference pathway by orthology. The organism may not use every step.
Class: Pathway map

Citrate cycle (TCA cycle, Krebs cycle) (module M00009, complete in this genome)
Step 1: Acetyl-CoA + Oxaloacetate <=> Citrate. Citrate + CoA <=> Acetyl-CoA + H2O + Oxaloacetate (R00351, EC 2.3.3.1). Catalysed by citrate synthase: PAGK_0759, PAGK_2181.
Step 2: Citrate <=> Isocitrate. Citrate <=> cis-Aconitate + H2O (R01325, EC 4.2.1.3). Catalysed by aconitate hydratase A / 2-methylisocitrate dehydratase: PAGK_1090. Then: Isocitrate <=> cis-Aconitate + H2O (R01900, EC 4.2.1.3). Catalysed by aconitate hydratase A / 2-methylisocitrate dehydratase: PAGK_1090. Alternatively: Citrate <=> Isocitrate (R01324, EC 4.2.1.3). Catalysed by aconitate hydratase A / 2-methylisocitrate dehydratase: PAGK_1090.
Step 3: Isocitrate <=> 2-Oxoglutarate. Isocitrate + NADP+ <=> Oxalosuccinate + NADPH + H+ (R01899, EC 1.1.1.42). Catalysed by isocitrate dehydrogenase: PAGK_1667. Then: Oxalosuccinate <=> 2-Oxoglutarate + CO2 (R00268, EC 1.1.1.42). Catalysed by isocitrate dehydrogenase: PAGK_1667. Alternatively: Isocitrate + NADP+ <=> 2-Oxoglutarate + CO2 + NADPH + H+ (R00267, EC 1.1.1.42). Catalysed by isocitrate dehydrogenase: PAGK_1667.
Step 4: 2-Oxoglutarate + Enzyme N6-(lipoyl)lysine => [Dihydrolipoyllysine-residue succinyltransferase] S-succinyldihydrolipoyllysine. 2-Oxoglutarate + Thiamin diphosphate <=> 3-Carboxy-1-hydroxypropyl-ThPP + CO2 (R00621, EC 1.2.4.2). Catalysed by multifunctional 2-oxoglutarate metabolism enzyme: PAGK_0894. Then: 3-Carboxy-1-hydroxypropyl-ThPP + Enzyme N6-(lipoyl)lysine <=> [Dihydrolipoyllysine-residue succinyltransferase] S-succinyldihydrolipoyllysine + Thiamin diphosphate (R03316, EC 1.2.4.2). Catalysed by multifunctional 2-oxoglutarate metabolism enzyme: PAGK_0894. Alternatively: 2-Oxoglutarate + Enzyme N6-(lipoyl)lysine <=> [Dihydrolipoyllysine-residue succinyltransferase] S-succinyldihydrolipoyllysine + CO2 (R01700, EC 1.2.4.2). Catalysed by multifunctional 2-oxoglutarate metabolism enzyme: PAGK_0894.
Step 5: [Dihydrolipoyllysine-residue succinyltransferase] S-succinyldihydrolipoyllysine => Succinyl-CoA + Enzyme N6-(dihydrolipoyl)lysine. Succinyl-CoA + Enzyme N6-(dihydrolipoyl)lysine <=> CoA + [Dihydrolipoyllysine-residue succinyltransferase] S-succinyldihydrolipoyllysine (R02570, EC 2.3.1.61). Catalysed by multifunctional 2-oxoglutarate metabolism enzyme: PAGK_0894.
Step 6: Enzyme N6-(dihydrolipoyl)lysine <=> Enzyme N6-(lipoyl)lysine. Enzyme N6-(dihydrolipoyl)lysine + NAD+ <=> Enzyme N6-(lipoyl)lysine + NADH + H+ (R07618, EC 1.8.1.4). Catalysed by dihydrolipoyl dehydrogenase: PAGK_0927.
  Alternative to steps 4-5: 2-Oxoglutarate <=> Succinyl-CoA. 2 Reduced ferredoxin + Succinyl-CoA + CO2 + 2 H+ <=> 2 Oxidized ferredoxin + 2-Oxoglutarate + CoA (R01197, EC 1.2.7.11, 1.2.7.3). Catalysed by 2-oxoglutarate/2-oxoacid ferredoxin oxidoreductase subunit alpha: PAGK_1819; 2-oxoglutarate/2-oxoacid ferredoxin oxidoreductase subunit beta: PAGK_1820.
Step 7: Succinyl-CoA <=> Succinate. ATP + Succinate + CoA <=> ADP + Orthophosphate + Succinyl-CoA (R00405, EC 6.2.1.5). Catalysed by succinyl-CoA synthetase alpha subunit: PAGK_1683; succinyl-CoA synthetase beta subunit: PAGK_1684. Alternatively: Succinyl-CoA + Acetate <=> Acetyl-CoA + Succinate (R10343, EC 2.8.3.18). Catalysed by succinyl-CoA:acetate CoA-transferase: PAGK_1965.
Step 8: Succinate <=> Fumarate. Quinone + Succinate <=> Hydroquinone + Fumarate (R02164, EC 1.3.5.1). Catalysed by succinate dehydrogenase flavoprotein subunit: PAGK_0746, PAGK_1203; succinate dehydrogenase iron-sulfur subunit: PAGK_0747, PAGK_1202; succinate dehydrogenase cytochrome b subunit: PAGK_0745, PAGK_1204.
Step 9: Fumarate <=> (S)-Malate. (S)-Malate <=> Fumarate + H2O (R01082, EC 4.2.1.2). Catalysed by fumarate hydratase, class II: PAGK_2201.
Step 10: (S)-Malate <=> Oxaloacetate. (S)-Malate + NAD+ <=> Oxaloacetate + NADH + H+ (R00342, EC 1.1.1.37). Catalysed by malate dehydrogenase: PAGK_1669.

Pentose phosphate pathway (Pentose phosphate cycle) (module M00004, complete in this genome)
Step 1: beta-D-Glucose 6-phosphate <=> D-Glucono-1,5-lactone 6-phosphate. beta-D-Glucose 6-phosphate + NADP+ <=> D-Glucono-1,5-lactone 6-phosphate + NADPH + H+ (R02736, EC 1.1.1.363, 1.1.1.49). Catalysed by glucose-6-phosphate 1-dehydrogenase: PAGK_0619. Alternatively: beta-D-Glucose 6-phosphate + NAD+ <=> D-Glucono-1,5-lactone 6-phosphate + NADH + H+ (R10907, EC 1.1.1.363). Catalysed by glucose-6-phosphate 1-dehydrogenase: PAGK_0619.
Step 2: D-Glucono-1,5-lactone 6-phosphate <=> 6-Phospho-D-gluconate. D-Glucono-1,5-lactone 6-phosphate + H2O <=> 6-Phospho-D-gluconate (R02035, EC 3.1.1.31). Catalysed by 6-phosphogluconolactonase: PAGK_0617; 6-phosphogluconolactonase: PAGK_0655.
Step 3: 6-Phospho-D-gluconate <=> D-Ribulose 5-phosphate. 6-Phospho-D-gluconate + NADP+ <=> D-Ribulose 5-phosphate + CO2 + NADPH + H+ (R01528, EC 1.1.1.44). Catalysed by 6-phosphogluconate dehydrogenase: PAGK_0590. Alternatively: 6-Phospho-D-gluconate + NAD+ <=> D-Ribulose 5-phosphate + CO2 + NADH + H+ (R10221, EC 1.1.1.343). Catalysed by 6-phosphogluconate dehydrogenase: PAGK_0590.
Step 4: D-Ribulose 5-phosphate <=> D-Xylulose 5-phosphate (R01529, EC 5.1.3.1). Catalysed by ribulose-phosphate 3-epimerase: PAGK_0953.
Step 5: From the product of step 3: D-Ribulose 5-phosphate <=> D-Ribose 5-phosphate. D-Ribose 5-phosphate <=> D-Ribulose 5-phosphate (R01056, EC 5.3.1.6). Catalysed by ribose 5-phosphate isomerase B: PAGK_0595, PAGK_2232.
Step 6: D-Ribose 5-phosphate + D-Xylulose 5-phosphate <=> Sedoheptulose 7-phosphate + D-Glyceraldehyde 3-phosphate. Sedoheptulose 7-phosphate + D-Glyceraldehyde 3-phosphate <=> D-Ribose 5-phosphate + D-Xylulose 5-phosphate (R01641, EC 2.2.1.1). Catalysed by transketolase: PAGK_2226.
Step 7: Sedoheptulose 7-phosphate + D-Glyceraldehyde 3-phosphate <=> D-Erythrose 4-phosphate + D-Fructose 6-phosphate (R08575, EC 2.2.1.2). Catalysed by transaldolase: PAGK_0471.
Step 8: D-Erythrose 4-phosphate + D-Xylulose 5-phosphate <=> D-Fructose 6-phosphate + D-Glyceraldehyde 3-phosphate. D-Fructose 6-phosphate + D-Glyceraldehyde 3-phosphate <=> D-Erythrose 4-phosphate + D-Xylulose 5-phosphate (R01067, EC 2.2.1.1). Catalysed by transketolase: PAGK_2226.
Step 9: D-Fructose 6-phosphate <=> alpha-D-Glucose 6-phosphate. alpha-D-Glucose 6-phosphate <=> D-Fructose 6-phosphate (R13199, EC 5.3.1.9). Catalysed by glucose-6-phosphate isomerase: PAGK_2030.
Step 10: alpha-D-Glucose 6-phosphate <=> beta-D-Glucose 6-phosphate (R02739, EC 5.1.3.15, 5.3.1.9). Catalysed by glucose-6-phosphate 1-epimerase: PAGK_1964; glucose-6-phosphate isomerase: PAGK_2030.

De novo purine biosynthesis, PRPP + glutamine => IMP (module M00048, complete in this genome)
Step 1: 5-Phospho-alpha-D-ribose 1-diphosphate + L-Glutamine <=> 5-Phosphoribosylamine. 5-Phosphoribosylamine + Diphosphate + L-Glutamate <=> L-Glutamine + 5-Phospho-alpha-D-ribose 1-diphosphate + H2O (R01072, EC 2.4.2.14). Catalysed by amidophosphoribosyltransferase: PAGK_1884.
Step 2: 5-Phosphoribosylamine <=> 5'-Phosphoribosylglycinamide. ATP + 5-Phosphoribosylamine + Glycine <=> ADP + Orthophosphate + 5'-Phosphoribosylglycinamide (R04144, EC 6.3.4.13). Catalysed by phosphoribosylamine---glycine ligase: PAGK_1906.
Step 3: 5'-Phosphoribosylglycinamide <=> 5'-Phosphoribosyl-N-formylglycinamide. 10-Formyltetrahydrofolate + 5'-Phosphoribosylglycinamide <=> Tetrahydrofolate + 5'-Phosphoribosyl-N-formylglycinamide (R04325, EC 2.1.2.2). Catalysed by phosphoribosylglycinamide formyltransferase 1: PAGK_1677.
Step 4: 5'-Phosphoribosyl-N-formylglycinamide <=> 2-(Formamido)-N1-(5'-phosphoribosyl)acetamidine. ATP + 5'-Phosphoribosyl-N-formylglycinamide + L-Glutamine + H2O <=> ADP + Orthophosphate + 2-(Formamido)-N1-(5'-phosphoribosyl)acetamidine + L-Glutamate (R04463, EC 6.3.5.3). Catalysed by phosphoribosylformylglycinamidine synthase subunit PurS: PAGK_1901; phosphoribosylformylglycinamidine synthase subunit PurQ / glutaminase: PAGK_1900; phosphoribosylformylglycinamidine synthase subunit PurL: PAGK_1891.
Step 5: 2-(Formamido)-N1-(5'-phosphoribosyl)acetamidine <=> Aminoimidazole ribotide. ATP + 2-(Formamido)-N1-(5'-phosphoribosyl)acetamidine <=> ADP + Orthophosphate + Aminoimidazole ribotide (R04208, EC 6.3.3.1). Catalysed by phosphoribosylformylglycinamidine cyclo-ligase: PAGK_1883.
Step 6: Aminoimidazole ribotide <=> 5-Carboxyamino-1-(5-phospho-D-ribosyl)imidazole. ATP + Aminoimidazole ribotide + HCO3- <=> ADP + Orthophosphate + 5-Carboxyamino-1-(5-phospho-D-ribosyl)imidazole (R07404, EC 6.3.4.18). Catalysed by 5-(carboxyamino)imidazole ribonucleotide synthase: PAGK_1631.
Step 7: 5-Carboxyamino-1-(5-phospho-D-ribosyl)imidazole <=> 1-(5-Phospho-D-ribosyl)-5-amino-4-imidazolecarboxylate (R07405, EC 5.4.99.18). Catalysed by 5-(carboxyamino)imidazole ribonucleotide mutase: PAGK_1630.
Step 8: 1-(5-Phospho-D-ribosyl)-5-amino-4-imidazolecarboxylate <=> 1-(5'-Phosphoribosyl)-5-amino-4-(N-succinocarboxamide)-imidazole. ATP + 1-(5-Phospho-D-ribosyl)-5-amino-4-imidazolecarboxylate + L-Aspartate <=> ADP + Orthophosphate + 1-(5'-Phosphoribosyl)-5-amino-4-(N-succinocarboxamide)-imidazole (R04591, EC 6.3.2.6). Catalysed by phosphoribosylaminoimidazole-succinocarboxamide synthase: PAGK_1901.
Step 9: 1-(5'-Phosphoribosyl)-5-amino-4-(N-succinocarboxamide)-imidazole <=> 1-(5'-Phosphoribosyl)-5-amino-4-imidazolecarboxamide. 1-(5'-Phosphoribosyl)-5-amino-4-(N-succinocarboxamide)-imidazole <=> Fumarate + 1-(5'-Phosphoribosyl)-5-amino-4-imidazolecarboxamide (R04559, EC 4.3.2.2). Catalysed by adenylosuccinate lyase: PAGK_1905.
Step 10: 1-(5'-Phosphoribosyl)-5-amino-4-imidazolecarboxamide <=> 1-(5'-Phosphoribosyl)-5-formamido-4-imidazolecarboxamide. 10-Formyltetrahydrofolate + 1-(5'-Phosphoribosyl)-5-amino-4-imidazolecarboxamide <=> Tetrahydrofolate + 1-(5'-Phosphoribosyl)-5-formamido-4-imidazolecarboxamide (R04560, EC 2.1.2.3). Catalysed by phosphoribosylaminoimidazolecarboxamide formyltransferase / IMP cyclohydrolase: PAGK_1676.
Step 11: 1-(5'-Phosphoribosyl)-5-formamido-4-imidazolecarboxamide <=> IMP. IMP + H2O <=> 1-(5'-Phosphoribosyl)-5-formamido-4-imidazolecarboxamide (R01127, EC 3.5.4.10). Catalysed by phosphoribosylaminoimidazolecarboxamide formyltransferase / IMP cyclohydrolase: PAGK_1676.

Glycolysis (Embden-Meyerhof pathway), glucose => pyruvate (module M00001, complete in this genome)
Step 1: alpha-D-Glucose <=> alpha-D-Glucose 6-phosphate. ATP + alpha-D-Glucose <=> ADP + alpha-D-Glucose 6-phosphate (R01786, EC 2.7.1.2). Catalysed by glucokinase: PAGK_1405. Alternatively: Polyphosphate + alpha-D-Glucose <=> Polyphosphate + alpha-D-Glucose 6-phosphate (R02189, EC 2.7.1.63). Catalysed by polyphosphate glucokinase: PAGK_2018.
Step 2: alpha-D-Glucose 6-phosphate <=> D-Fructose 6-phosphate. Reaction R13199 (PAGK_2030), as in step 9 of module M00004.
Step 3: D-Fructose 6-phosphate <=> D-Fructose 1,6-bisphosphate. ATP + D-Fructose 6-phosphate <=> ADP + D-Fructose 1,6-bisphosphate (R00756, EC 2.7.1.11). Catalysed by 6-phosphofructokinase 1: PAGK_2171; 6-phosphofructokinase 2: PAGK_0148; ATP-dependent phosphofructokinase / diphosphate-dependent phosphofructokinase: PAGK_0090.
Step 4: D-Fructose 1,6-bisphosphate <=> Glycerone phosphate + D-Glyceraldehyde 3-phosphate (R01068, EC 4.1.2.13). Catalysed by fructose-bisphosphate aldolase, class I: PAGK_1936; fructose-bisphosphate aldolase, class II: PAGK_1924.
Step 5: Glycerone phosphate <=> D-Glyceraldehyde 3-phosphate. D-Glyceraldehyde 3-phosphate <=> Glycerone phosphate (R01015, EC 5.3.1.1). Catalysed by triosephosphate isomerase (TIM): PAGK_1316.
Step 6: D-Glyceraldehyde 3-phosphate <=> 3-Phospho-D-glyceroyl phosphate. D-Glyceraldehyde 3-phosphate + Orthophosphate + NAD+ <=> 3-Phospho-D-glyceroyl phosphate + NADH + H+ (R01061, EC 1.2.1.12). Catalysed by glyceraldehyde 3-phosphate dehydrogenase (phosphorylating): PAGK_1318.
Step 7: 3-Phospho-D-glyceroyl phosphate <=> 3-Phospho-D-glycerate. ATP + 3-Phospho-D-glycerate <=> ADP + 3-Phospho-D-glyceroyl phosphate (R01512, EC 2.7.2.3). Catalysed by phosphoglycerate kinase: PAGK_1317.
Step 8: 3-Phospho-D-glycerate <=> 2-Phospho-D-glycerate. 2-Phospho-D-glycerate <=> 3-Phospho-D-glycerate (R01518, EC 5.4.2.11). Catalysed by 2,3-bisphosphoglycerate-dependent phosphoglycerate mutase: PAGK_0384, PAGK_1324; 2,3-bisphosphoglycerate-dependent phosphoglycerate mutase: PAGK_0431.
Step 9: 2-Phospho-D-glycerate <=> Phosphoenolpyruvate. 2-Phospho-D-glycerate <=> Phosphoenolpyruvate + H2O (R00658, EC 4.2.1.11). Catalysed by enolase 1/2/3: PAGK_0565.
Step 10: Phosphoenolpyruvate <=> Pyruvate. ATP + Pyruvate <=> ADP + Phosphoenolpyruvate (R00200, EC 2.7.1.40). Catalysed by pyruvate kinase: PAGK_1359.

Histidine biosynthesis, PRPP => histidine (module M00026, complete in this genome)
Step 1: 5-Phospho-alpha-D-ribose 1-diphosphate <=> 1-(5-Phospho-D-ribosyl)-ATP. 1-(5-Phospho-D-ribosyl)-ATP + Diphosphate <=> ATP + 5-Phospho-alpha-D-ribose 1-diphosphate (R01071, EC 2.4.2.17). Catalysed by ATP phosphoribosyltransferase: PAGK_0765.
Step 2: 1-(5-Phospho-D-ribosyl)-ATP <=> Phosphoribosyl-AMP. 1-(5-Phospho-D-ribosyl)-ATP + H2O <=> Phosphoribosyl-AMP + Diphosphate (R04035, EC 3.6.1.31). Catalysed by phosphoribosyl-ATP pyrophosphohydrolase: PAGK_0764.
Step 3: Phosphoribosyl-AMP <=> 5-(5-Phospho-D-ribosylaminoformimino)-1-(5-phosphoribosyl)-imidazole-4-carboxamide. Phosphoribosyl-AMP + H2O <=> 5-(5-Phospho-D-ribosylaminoformimino)-1-(5-phosphoribosyl)-imidazole-4-carboxamide (R04037, EC 3.5.4.19). Catalysed by phosphoribosyl-AMP cyclohydrolase: PAGK_1027.
Step 4: 5-(5-Phospho-D-ribosylaminoformimino)-1-(5-phosphoribosyl)-imidazole-4-carboxamide <=> N-(5'-Phospho-D-1'-ribulosylformimino)-5-amino-1-(5''-phospho-D-ribosyl)-4-imidazolecarboxamide (R04640, EC 5.3.1.16). Catalysed by phosphoribosyl isomerase A: PAGK_0997.
Step 5: N-(5'-Phospho-D-1'-ribulosylformimino)-5-amino-1-(5''-phospho-D-ribosyl)-4-imidazolecarboxamide <=> D-erythro-1-(Imidazol-4-yl)glycerol 3-phosphate. N-(5'-Phospho-D-1'-ribulosylformimino)-5-amino-1-(5''-phospho-D-ribosyl)-4-imidazolecarboxamide + L-Glutamine <=> D-erythro-1-(Imidazol-4-yl)glycerol 3-phosphate + 1-(5'-Phosphoribosyl)-5-amino-4-imidazolecarboxamide + L-Glutamate (R04558, EC 4.3.2.10). Catalysed by imidazole glycerol-phosphate synthase subunit HisF: PAGK_0805; imidazole glycerol-phosphate synthase subunit HisH: PAGK_0998.
Step 6: D-erythro-1-(Imidazol-4-yl)glycerol 3-phosphate <=> 3-(Imidazol-4-yl)-2-oxopropyl phosphate. D-erythro-1-(Imidazol-4-yl)glycerol 3-phosphate <=> 3-(Imidazol-4-yl)-2-oxopropyl phosphate + H2O (R03457, EC 4.2.1.19). Catalysed by imidazoleglycerol-phosphate dehydratase: PAGK_0999.
Step 7: 3-(Imidazol-4-yl)-2-oxopropyl phosphate <=> L-Histidinol phosphate. L-Histidinol phosphate + 2-Oxoglutarate <=> 3-(Imidazol-4-yl)-2-oxopropyl phosphate + L-Glutamate (R03243, EC 2.6.1.9). Catalysed by histidinol-phosphate aminotransferase: PAGK_0031, PAGK_1000.
Step 8: L-Histidinol phosphate <=> L-Histidinol. L-Histidinol phosphate + H2O <=> L-Histidinol + Orthophosphate (R03013, EC 3.1.3.15). Catalysed by histidinol-phosphatase: PAGK_0883.
Step 9: L-Histidinol <=> L-Histidinal. L-Histidinol + NAD+ <=> L-Histidinal + NADH + H+ (R03012, EC 1.1.1.23). Catalysed by histidinol dehydrogenase: PAGK_1001.
Step 10: L-Histidinal <=> L-Histidine. L-Histidinal + H2O + NAD+ <=> L-Histidine + NADH + H+ (R01163, EC 1.1.1.23). Catalysed by histidinol dehydrogenase: PAGK_1001.

Lysine biosynthesis, succinyl-DAP pathway, aspartate => lysine (module M00016, complete in this genome)
Step 1: L-Aspartate <=> 4-Phospho-L-aspartate. ATP + L-Aspartate <=> ADP + 4-Phospho-L-aspartate (R00480, EC 2.7.2.4). Catalysed by aspartate kinase: PAGK_2047.
Step 2: 4-Phospho-L-aspartate <=> L-Aspartate 4-semialdehyde. L-Aspartate 4-semialdehyde + Orthophosphate + NADP+ <=> 4-Phospho-L-aspartate + NADPH + H+ (R02291, EC 1.2.1.11). Catalysed by aspartate-semialdehyde dehydrogenase: PAGK_0340.
Step 3: L-Aspartate 4-semialdehyde <=> (2S,4S)-4-Hydroxy-2,3,4,5-tetrahydrodipicolinate. L-Aspartate 4-semialdehyde + Pyruvate <=> (2S,4S)-4-Hydroxy-2,3,4,5-tetrahydrodipicolinate + H2O (R10147, EC 4.3.3.7). Catalysed by 4-hydroxy-tetrahydrodipicolinate synthase: PAGK_1487, PAGK_1911.
Step 4: (2S,4S)-4-Hydroxy-2,3,4,5-tetrahydrodipicolinate <=> 2,3,4,5-Tetrahydrodipicolinate. 2,3,4,5-Tetrahydrodipicolinate + NAD+ + H2O <=> (2S,4S)-4-Hydroxy-2,3,4,5-tetrahydrodipicolinate + NADH + H+ (R04198, EC 1.17.1.8). Catalysed by 4-hydroxy-tetrahydrodipicolinate reductase: PAGK_0707. Alternatively: 2,3,4,5-Tetrahydrodipicolinate + NADP+ + H2O <=> (2S,4S)-4-Hydroxy-2,3,4,5-tetrahydrodipicolinate + NADPH + H+ (R04199, EC 1.17.1.8). Catalysed by 4-hydroxy-tetrahydrodipicolinate reductase: PAGK_0707.
Step 5: 2,3,4,5-Tetrahydrodipicolinate <=> N-Succinyl-2-L-amino-6-oxoheptanedioate. Succinyl-CoA + 2,3,4,5-Tetrahydrodipicolinate + H2O <=> CoA + N-Succinyl-2-L-amino-6-oxoheptanedioate (R04365, EC 2.3.1.117). Catalysed by 2,3,4,5-tetrahydropyridine-2,6-dicarboxylate N-succinyltransferase: PAGK_1499.
Step 6: N-Succinyl-2-L-amino-6-oxoheptanedioate <=> N-Succinyl-LL-2,6-diaminoheptanedioate. N-Succinyl-LL-2,6-diaminoheptanedioate + 2-Oxoglutarate <=> N-Succinyl-2-L-amino-6-oxoheptanedioate + L-Glutamate (R04475, EC 2.6.1.17). Catalysed by acetylornithine/N-succinyldiaminopimelate aminotransferase: PAGK_0834.
Step 7: N-Succinyl-LL-2,6-diaminoheptanedioate <=> LL-2,6-Diaminoheptanedioate. N-Succinyl-LL-2,6-diaminoheptanedioate + H2O <=> Succinate + LL-2,6-Diaminoheptanedioate (R02734, EC 3.5.1.18). Catalysed by succinyl-diaminopimelate desuccinylase: PAGK_1493.
Step 8: LL-2,6-Diaminoheptanedioate <=> meso-2,6-Diaminoheptanedioate (R02735, EC 5.1.1.7). Catalysed by diaminopimelate epimerase: PAGK_1133.
Step 9: meso-2,6-Diaminoheptanedioate <=> L-Lysine. meso-2,6-Diaminoheptanedioate <=> L-Lysine + CO2 (R00451, EC 4.1.1.20). Catalysed by diaminopimelate decarboxylase: PAGK_0896.

C5 isoprenoid biosynthesis, non-mevalonate pathway (module M00096, complete in this genome)
Step 1: D-Glyceraldehyde 3-phosphate + Pyruvate <=> 1-Deoxy-D-xylulose 5-phosphate. Pyruvate + D-Glyceraldehyde 3-phosphate <=> 1-Deoxy-D-xylulose 5-phosphate + CO2 (R05636, EC 2.2.1.7). Catalysed by 1-deoxy-D-xylulose-5-phosphate synthase: PAGK_1089.
Step 2: 1-Deoxy-D-xylulose 5-phosphate <=> 2-C-Methyl-D-erythritol 4-phosphate. 2-C-Methyl-D-erythritol 4-phosphate + NADP+ <=> 1-Deoxy-D-xylulose 5-phosphate + NADPH + H+ (R05688, EC 1.1.1.267). Catalysed by 1-deoxy-D-xylulose-5-phosphate reductoisomerase: PAGK_0668.
Step 3: 2-C-Methyl-D-erythritol 4-phosphate <=> 4-(Cytidine 5'-diphospho)-2-C-methyl-D-erythritol. 2-C-Methyl-D-erythritol 4-phosphate + CTP <=> 4-(Cytidine 5'-diphospho)-2-C-methyl-D-erythritol + Diphosphate (R05633, EC 2.7.7.60). Catalysed by 2-C-methyl-D-erythritol 4-phosphate cytidylyltransferase: PAGK_0374.
Step 4: 4-(Cytidine 5'-diphospho)-2-C-methyl-D-erythritol <=> 2-Phospho-4-(cytidine 5'-diphospho)-2-C-methyl-D-erythritol. 4-(Cytidine 5'-diphospho)-2-C-methyl-D-erythritol + ATP <=> 2-Phospho-4-(cytidine 5'-diphospho)-2-C-methyl-D-erythritol + ADP (R05634, EC 2.7.1.148). Catalysed by 4-diphosphocytidyl-2-C-methyl-D-erythritol kinase: PAGK_0546.
Step 5: 2-Phospho-4-(cytidine 5'-diphospho)-2-C-methyl-D-erythritol <=> 2-C-Methyl-D-erythritol 2,4-cyclodiphosphate. 2-Phospho-4-(cytidine 5'-diphospho)-2-C-methyl-D-erythritol <=> 2-C-Methyl-D-erythritol 2,4-cyclodiphosphate + CMP (R05637, EC 4.6.1.12). Catalysed by 2-C-methyl-D-erythritol 2,4-cyclodiphosphate synthase: PAGK_0375.
Step 6: 2-C-Methyl-D-erythritol 2,4-cyclodiphosphate <=> 1-Hydroxy-2-methyl-2-butenyl 4-diphosphate. 2-C-Methyl-D-erythritol 2,4-cyclodiphosphate + 2 Reduced ferredoxin <=> 1-Hydroxy-2-methyl-2-butenyl 4-diphosphate + H2O + 2 Oxidized ferredoxin (R08689, EC 1.17.7.1). Catalysed by (E)-4-hydroxy-3-methylbut-2-enyl-diphosphate synthase: PAGK_0672. Alternatively: 1-Hydroxy-2-methyl-2-butenyl 4-diphosphate + H2O + Oxidized flavodoxin <=> 2-C-Methyl-D-erythritol 2,4-cyclodiphosphate + Reduced flavodoxin (R10859, EC 1.17.7.3). Catalysed by (E)-4-hydroxy-3-methylbut-2-enyl-diphosphate synthase: PAGK_0672.
Step 7: 1-Hydroxy-2-methyl-2-butenyl 4-diphosphate <=> Isopentenyl diphosphate. 1-Hydroxy-2-methyl-2-butenyl 4-diphosphate + 2 Reduced ferredoxin + 2 H+ <=> Isopentenyl diphosphate + 2 Oxidized ferredoxin + H2O (R05884, EC 1.17.7.4). Catalysed by 4-hydroxy-3-methylbut-2-en-1-yl diphosphate reductase: PAGK_1558.
Step 8: Isopentenyl diphosphate <=> Dimethylallyl diphosphate (R01123, EC 5.3.3.2). Catalysed by isopentenyl-diphosphate Delta-isomerase: PAGK_2009.

Deoxyribonucleotide biosynthesis, ADP/GDP/CDP/UDP => dATP/dGTP/dCTP/dUTP (module M00053, complete in this genome)
Step 1: ADP <=> dADP. dADP + Thioredoxin disulfide + H2O <=> Thioredoxin + ADP (R02017, EC 1.17.4.1). Catalysed by ribonucleoside-diphosphate reductase alpha chain: PAGK_1127, PAGK_2015; ribonucleoside-diphosphate reductase beta chain: PAGK_2016.
Step 2: dADP <=> dATP. ATP + dADP <=> ADP + dATP (R01137, EC 2.7.4.6). Catalysed by nucleoside-diphosphate kinase: PAGK_1311.
Step 3: New starting compound: GDP <=> dGDP. dGDP + Thioredoxin disulfide + H2O <=> GDP + Thioredoxin (R02019, EC 1.17.4.1). Catalysed by ribonucleoside-diphosphate reductase alpha chain: PAGK_1127, PAGK_2015; ribonucleoside-diphosphate reductase beta chain: PAGK_2016.
Step 4: dGDP <=> dGTP. ATP + dGDP <=> ADP + dGTP (R01857, EC 2.7.4.6). Catalysed by nucleoside-diphosphate kinase: PAGK_1311.
Step 5: New starting compound: CDP <=> dCDP. dCDP + Thioredoxin disulfide + H2O <=> Thioredoxin + CDP (R02024, EC 1.17.4.1). Catalysed by ribonucleoside-diphosphate reductase alpha chain: PAGK_1127, PAGK_2015; ribonucleoside-diphosphate reductase beta chain: PAGK_2016.
Step 6: dCDP <=> dCTP. ATP + dCDP <=> ADP + dCTP (R02326, EC 2.7.4.6). Catalysed by nucleoside-diphosphate kinase: PAGK_1311.
Step 7: New starting compound: UDP <=> dUDP. dUDP + Thioredoxin disulfide + H2O <=> Thioredoxin + UDP (R02018, EC 1.17.4.1). Catalysed by ribonucleoside-diphosphate reductase alpha chain: PAGK_1127, PAGK_2015; ribonucleoside-diphosphate reductase beta chain: PAGK_2016.
Step 8: dUDP <=> dUTP. ATP + dUDP <=> ADP + dUTP (R02331, EC 2.7.4.6). Catalysed by nucleoside-diphosphate kinase: PAGK_1311.

UDP-MurNAc biosynthesis, Fru-6P => UDP-MurNAc (module M00995, complete in this genome)
Step 1: D-Fructose 6-phosphate <=> D-Glucosamine 6-phosphate. L-Glutamine + D-Fructose 6-phosphate <=> L-Glutamate + D-Glucosamine 6-phosphate (R00768, EC 2.6.1.16). Catalysed by glutamine---fructose-6-phosphate transaminase (isomerizing): PAGK_1722.
Step 2: D-Glucosamine 6-phosphate <=> alpha-D-Glucosamine 1-phosphate. alpha-D-Glucosamine 1-phosphate <=> D-Glucosamine 6-phosphate (R02060, EC 5.4.2.10). Catalysed by phosphoglucosamine mutase: PAGK_1727.
Step 3: alpha-D-Glucosamine 1-phosphate <=> N-Acetyl-alpha-D-glucosamine 1-phosphate. Acetyl-CoA + alpha-D-Glucosamine 1-phosphate <=> CoA + N-Acetyl-alpha-D-glucosamine 1-phosphate (R05332, EC 2.3.1.157). Catalysed by bifunctional UDP-N-acetylglucosamine pyrophosphorylase / glucosamine-1-phosphate N-acetyltransferase: PAGK_0549.
Step 4: N-Acetyl-alpha-D-glucosamine 1-phosphate <=> UDP-N-acetyl-alpha-D-glucosamine. UTP + N-Acetyl-alpha-D-glucosamine 1-phosphate <=> Diphosphate + UDP-N-acetyl-alpha-D-glucosamine (R00416, EC 2.7.7.23). Catalysed by UDP-N-acetylglucosamine/UDP-N-acetylgalactosamine diphosphorylase: PAGK_1230; bifunctional UDP-N-acetylglucosamine pyrophosphorylase / glucosamine-1-phosphate N-acetyltransferase: PAGK_0549.
Step 5: UDP-N-acetyl-alpha-D-glucosamine <=> UDP-N-acetyl-3-(1-carboxyvinyl)-D-glucosamine. Phosphoenolpyruvate + UDP-N-acetyl-alpha-D-glucosamine <=> UDP-N-acetyl-3-(1-carboxyvinyl)-D-glucosamine + Orthophosphate (R00660, EC 2.5.1.7). Catalysed by UDP-N-acetylglucosamine 1-carboxyvinyltransferase: PAGK_0928.
Step 6: UDP-N-acetyl-3-(1-carboxyvinyl)-D-glucosamine <=> UDP-N-acetylmuramate. UDP-N-acetylmuramate + NAD+ <=> UDP-N-acetyl-3-(1-carboxyvinyl)-D-glucosamine + NADH + H+ (R03191, EC 1.3.1.98). Catalysed by UDP-N-acetylmuramate dehydrogenase: PAGK_1809. Alternatively: UDP-N-acetylmuramate + NADP+ <=> UDP-N-acetyl-3-(1-carboxyvinyl)-D-glucosamine + NADPH + H+ (R03192, EC 1.3.1.98). Catalysed by UDP-N-acetylmuramate dehydrogenase: PAGK_1809.

Threonine biosynthesis, aspartate => homoserine => threonine (module M00018, complete in this genome)
Step 1: L-Aspartate <=> 4-Phospho-L-aspartate. Reaction R00480 (PAGK_2047), as in step 1 of module M00016.
Step 2: 4-Phospho-L-aspartate <=> L-Aspartate 4-semialdehyde. Reaction R02291 (PAGK_0340), as in step 2 of module M00016.
Step 3: L-Aspartate 4-semialdehyde <=> L-Homoserine. L-Homoserine + NAD+ <=> L-Aspartate 4-semialdehyde + NADH + H+ (R01773, EC 1.1.1.3). Catalysed by homoserine dehydrogenase: PAGK_0897. Alternatively: L-Homoserine + NADP+ <=> L-Aspartate 4-semialdehyde + NADPH + H+ (R01775, EC 1.1.1.3). Catalysed by homoserine dehydrogenase: PAGK_0897.
Step 4: L-Homoserine <=> O-Phospho-L-homoserine. ATP + L-Homoserine <=> ADP + O-Phospho-L-homoserine (R01771, EC 2.7.1.39). Catalysed by homoserine kinase: PAGK_0899.
Step 5: O-Phospho-L-homoserine <=> L-Threonine. O-Phospho-L-homoserine + H2O <=> L-Threonine + Orthophosphate (R01466, EC 4.2.3.1). Catalysed by threonine synthase: PAGK_0898.

Pyrimidine deoxyribonucleotide biosynthesis, UDP => dTTP (module M00938, complete in this genome)
Step 1: UDP <=> dUDP. Reaction R02018 (PAGK_1127, PAGK_2015, PAGK_2016), as in step 7 of module M00053.
Step 2: dUDP <=> dUTP. Reaction R02331 (PAGK_1311), as in step 8 of module M00053.
Step 3: dUTP <=> dUMP. dUTP + H2O <=> dUMP + Diphosphate (R02100, EC 3.6.1.23). Catalysed by dUTP diphosphatase: PAGK_1097.
Step 4: dUMP <=> dTMP. dUMP + 5,10-Methylenetetrahydrofolate <=> Dihydrofolate + dTMP (R02101, EC 2.1.1.45). Catalysed by thymidylate synthase: PAGK_1601.
Step 5: dTMP <=> dTDP. ATP + dTMP <=> ADP + dTDP (R02094, EC 2.7.4.9). Catalysed by dTMP kinase: PAGK_0273.
Step 6: dTDP <=> dTTP. ATP + dTDP <=> ADP + dTTP (R02093, EC 2.7.4.6). Catalysed by nucleoside-diphosphate kinase: PAGK_1311.

Ornithine biosynthesis, glutamate => ornithine (module M00028, complete in this genome)
Step 1: L-Glutamate <=> N-Acetyl-L-glutamate. Acetyl-CoA + L-Glutamate <=> CoA + N-Acetyl-L-glutamate (R00259, EC 2.3.1.1). Catalysed by glutamate N-acetyltransferase / amino-acid N-acetyltransferase: PAGK_0832.
Step 2: N-Acetyl-L-glutamate <=> N-Acetyl-L-glutamate 5-phosphate. ATP + N-Acetyl-L-glutamate <=> ADP + N-Acetyl-L-glutamate 5-phosphate (R02649, EC 2.7.2.8). Catalysed by acetylglutamate kinase: PAGK_0833.
Step 3: N-Acetyl-L-glutamate 5-phosphate <=> N-Acetyl-L-glutamate 5-semialdehyde. N-Acetyl-L-glutamate 5-semialdehyde + Orthophosphate + NADP+ <=> N-Acetyl-L-glutamate 5-phosphate + NADPH + H+ (R03443, EC 1.2.1.38). Catalysed by N-acetyl-gamma-glutamyl-phosphate reductase: PAGK_0831.
Step 4: N-Acetyl-L-glutamate 5-semialdehyde <=> N-Acetylornithine. N-Acetylornithine + 2-Oxoglutarate <=> N-Acetyl-L-glutamate 5-semialdehyde + L-Glutamate (R02283, EC 2.6.1.11). Catalysed by acetylornithine/N-succinyldiaminopimelate aminotransferase: PAGK_0834.
Step 5: N-Acetylornithine <=> L-Ornithine. N-Acetylornithine + L-Glutamate <=> L-Ornithine + N-Acetyl-L-glutamate (R02282, EC 2.3.1.35). Catalysed by glutamate N-acetyltransferase / amino-acid N-acetyltransferase: PAGK_0832.

Guanine ribonucleotide biosynthesis, IMP => GDP,GTP (module M00050, complete in this genome)
Step 1: IMP <=> Xanthosine 5'-phosphate. IMP + NAD+ + H2O <=> Xanthosine 5'-phosphate + NADH + H+ (R01130, EC 1.1.1.205). Catalysed by IMP dehydrogenase: PAGK_1696, PAGK_1697.
Step 2: Xanthosine 5'-phosphate <=> GMP. ATP + Xanthosine 5'-phosphate + Ammonia <=> AMP + Diphosphate + GMP (R01230, EC 6.3.5.2). Catalysed by GMP synthase (glutamine-hydrolysing): PAGK_1693. Alternatively: ATP + Xanthosine 5'-phosphate + L-Glutamine + H2O <=> AMP + Diphosphate + GMP + L-Glutamate (R01231, EC 6.3.5.2). Catalysed by GMP synthase (glutamine-hydrolysing): PAGK_1693.
Step 3: GMP <=> GDP. ATP + GMP <=> ADP + GDP (R00332, EC 2.7.4.8). Catalysed by guanylate kinase: PAGK_0962.
Step 4: GDP <=> GTP. ATP + GDP <=> ADP + GTP (R00330, EC 2.7.4.6). Catalysed by nucleoside-diphosphate kinase: PAGK_1311.

Pyrimidine ribonucleotide biosynthesis, UMP => UDP/UTP,CDP/CTP (module M00052, complete in this genome)
Step 1: UMP <=> UDP. ATP + UMP <=> ADP + UDP (R00158, EC 2.7.4.22). Catalysed by uridylate kinase: PAGK_0659.
Step 2: UDP <=> UTP. ATP + UDP <=> ADP + UTP (R00156, EC 2.7.4.6). Catalysed by nucleoside-diphosphate kinase: PAGK_1311.
Step 3: UTP <=> CTP. ATP + UTP + Ammonia <=> ADP + Orthophosphate + CTP (R00571, EC 6.3.4.2). Catalysed by CTP synthase: PAGK_0791. Alternatively: ATP + UTP + L-Glutamine + H2O <=> ADP + Orthophosphate + CTP + L-Glutamate (R00573, EC 6.3.4.2). Catalysed by CTP synthase: PAGK_0791.
Step 4: CTP <=> CDP. ATP + CDP <=> ADP + CTP (R00570, EC 2.7.4.6). Catalysed by nucleoside-diphosphate kinase: PAGK_1311.

Glucuronate degradation, glucuronate => pyruvate + glyceraldehyde-3P (module M00061, complete in this genome)
Step 1: D-Glucuronate <=> D-Fructuronate (R01482, EC 5.3.1.12). Catalysed by glucuronate isomerase: PAGK_2237.
